Keratan sulfate biosynthesis in Homo sapiens
Subsystem of blankName (saracardoso/Metabolic_Models), a genome-scale metabolic model of Homo sapiens. It holds 59 reactions and 22 genes.

- CMP-N-acetylneuraminate + l2fn2m2masn -> CMP + H+ + keratan sulfate I biosynthesis, precursor 1 in the Golgi apparatus. MAR07335 (EC 2.4.99.6), encoded by ST3GAL4 or ST3GAL3.
- keratan sulfate I biosynthesis, precursor 1 + UDP-N-acetylglucosamine -> H+ + keratan sulfate I biosynthesis, precursor 2 + UDP in the Golgi apparatus. MAR07336, encoded by B3GNT7 or B3GNT2 or B4GAT1 or QTGAL or B3GNT4 or B3GNT8 or B3GNT3.
- keratan sulfate I biosynthesis, precursor 2 + UDP-galactose -> H+ + keratan sulfate I biosynthesis, precursor 3 + UDP in the Golgi apparatus. MAR07337, encoded by B4GALT1 or B4GALT2 or B4GALT5 or B4GALT3.
- keratan sulfate I biosynthesis, precursor 3 + UDP-N-acetylglucosamine -> H+ + keratan sulfate I biosynthesis, precursor 4 + UDP in the Golgi apparatus. MAR07338, encoded by B3GNT7 or B3GNT2 or B4GAT1 or QTGAL or B3GNT4 or B3GNT8 or B3GNT3.
- keratan sulfate I biosynthesis, precursor 4 + PAPS -> H+ + keratan sulfate I biosynthesis, precursor 5 + PAP in the Golgi apparatus. MAR07339 (EC 2.8.2.-), encoded by CHST5 or CHST4 or CHST2 or CHST6.
- keratan sulfate I biosynthesis, precursor 5 + UDP-galactose -> H+ + keratan sulfate I biosynthesis, precursor 6 + UDP in the Golgi apparatus. MAR07340, encoded by B4GALT1 or B4GALT2 or B4GALT5 or B4GALT3.
- keratan sulfate I biosynthesis, precursor 6 + UDP-N-acetylglucosamine -> H+ + keratan sulfate I biosynthesis, precursor 7 + UDP in the Golgi apparatus. MAR07341, encoded by B3GNT7 or B3GNT2 or B4GAT1 or QTGAL or B3GNT4 or B3GNT8 or B3GNT3.
- keratan sulfate I biosynthesis, precursor 7 + PAPS -> H+ + keratan sulfate I biosynthesis, precursor 8 + PAP in the Golgi apparatus. MAR07342 (EC 2.8.2.-), encoded by CHST5 or CHST4 or CHST2 or CHST6.
- keratan sulfate I biosynthesis, precursor 8 + UDP-galactose -> H+ + keratan sulfate I biosynthesis, precursor 9 + UDP in the Golgi apparatus. MAR07343, encoded by B4GALT1 or B4GALT2 or B4GALT5 or B4GALT3.
- keratan sulfate I biosynthesis, precursor 9 + UDP-N-acetylglucosamine -> H+ + keratan sulfate I biosynthesis, precursor 10 + UDP in the Golgi apparatus. MAR07344, encoded by B3GNT7 or B3GNT2 or B4GAT1 or QTGAL or B3GNT4 or B3GNT8 or B3GNT3.
- keratan sulfate I biosynthesis, precursor 10 + PAPS -> H+ + keratan sulfate I biosynthesis, precursor 11 + PAP in the Golgi apparatus. MAR07345 (EC 2.8.2.-), encoded by CHST5 or CHST4 or CHST2 or CHST6.
- keratan sulfate I biosynthesis, precursor 11 + UDP-galactose -> H+ + keratan sulfate I biosynthesis, precursor 12 + UDP in the Golgi apparatus. MAR07346, encoded by B4GALT1 or B4GALT2 or B4GALT5 or B4GALT3.
- keratan sulfate I biosynthesis, precursor 12 + UDP-N-acetylglucosamine -> H+ + keratan sulfate I biosynthesis, precursor 13 + UDP in the Golgi apparatus. MAR07347, encoded by B3GNT7 or B3GNT2 or B4GAT1 or QTGAL or B3GNT4 or B3GNT8 or B3GNT3.
- keratan sulfate I biosynthesis, precursor 13 + PAPS -> H+ + keratan sulfate I biosynthesis, precursor 14 + PAP in the Golgi apparatus. MAR07348 (EC 2.8.2.-), encoded by CHST5 or CHST4 or CHST2 or CHST6.
- keratan sulfate I biosynthesis, precursor 14 + UDP-galactose -> H+ + keratan sulfate I biosynthesis, precursor 15 + UDP in the Golgi apparatus. MAR07349, encoded by B4GALT1 or B4GALT2 or B4GALT5 or B4GALT3.
- keratan sulfate I biosynthesis, precursor 15 + UDP-N-acetylglucosamine -> H+ + keratan sulfate I biosynthesis, precursor 16 + UDP in the Golgi apparatus. MAR07350, encoded by B3GNT7 or B3GNT2 or B4GAT1 or QTGAL or B3GNT4 or B3GNT8 or B3GNT3.
- keratan sulfate I biosynthesis, precursor 16 + PAPS -> H+ + keratan sulfate I biosynthesis, precursor 17 + PAP in the Golgi apparatus. MAR07351 (EC 2.8.2.-), encoded by CHST5 or CHST4 or CHST2 or CHST6.
- keratan sulfate I biosynthesis, precursor 17 + UDP-galactose -> H+ + keratan sulfate I biosynthesis, precursor 18 + UDP in the Golgi apparatus. MAR07352, encoded by B4GALT1 or B4GALT2 or B4GALT5 or B4GALT3.
- keratan sulfate I biosynthesis, precursor 18 + UDP-N-acetylglucosamine -> H+ + keratan sulfate I biosynthesis, precursor 19 + UDP in the Golgi apparatus. MAR07353, encoded by B3GNT7 or B3GNT2 or B4GAT1 or QTGAL or B3GNT4 or B3GNT8 or B3GNT3.
- keratan sulfate I biosynthesis, precursor 19 + PAPS -> H+ + keratan sulfate I biosynthesis, precursor 20 + PAP in the Golgi apparatus. MAR07354 (EC 2.8.2.-), encoded by CHST5 or CHST4 or CHST2 or CHST6.
- keratan sulfate I biosynthesis, precursor 20 + UDP-galactose -> H+ + keratan sulfate I biosynthesis, precursor 21 + UDP in the Golgi apparatus. MAR07355, encoded by B4GALT1 or B4GALT2 or B4GALT5 or B4GALT3.
- keratan sulfate I biosynthesis, precursor 21 + UDP-N-acetylglucosamine -> H+ + keratan sulfate I biosynthesis, precursor 22 + UDP in the Golgi apparatus. MAR07356, encoded by B3GNT7 or B3GNT2 or B4GAT1 or QTGAL or B3GNT4 or B3GNT8 or B3GNT3.
- keratan sulfate I biosynthesis, precursor 22 + PAPS -> H+ + keratan sulfate I biosynthesis, precursor 23 + PAP in the Golgi apparatus. MAR07357 (EC 2.8.2.-), encoded by CHST5 or CHST4 or CHST2 or CHST6.
- keratan sulfate I biosynthesis, precursor 23 + UDP-galactose -> H+ + keratan sulfate I biosynthesis, precursor 24 + UDP in the Golgi apparatus. MAR07358, encoded by B4GALT1 or B4GALT2 or B4GALT5 or B4GALT3.
- keratan sulfate I biosynthesis, precursor 24 + UDP-N-acetylglucosamine -> H+ + keratan sulfate I biosynthesis, precursor 25 + UDP in the Golgi apparatus. MAR07359, encoded by B3GNT7 or B3GNT2 or B4GAT1 or QTGAL or B3GNT4 or B3GNT8 or B3GNT3.
- keratan sulfate I biosynthesis, precursor 25 + PAPS -> H+ + keratan sulfate I biosynthesis, precursor 26 + PAP in the Golgi apparatus. MAR07360 (EC 2.8.2.-), encoded by CHST5 or CHST4 or CHST2 or CHST6.
- keratan sulfate I biosynthesis, precursor 26 + UDP-galactose -> H+ + keratan sulfate I biosynthesis, precursor 27 + UDP in the Golgi apparatus. MAR07361, encoded by B4GALT1 or B4GALT2 or B4GALT5 or B4GALT3.
- keratan sulfate I biosynthesis, precursor 27 + UDP-N-acetylglucosamine -> H+ + keratan sulfate I biosynthesis, precursor 28 + UDP in the Golgi apparatus. MAR07362, encoded by B3GNT7 or B3GNT2 or B4GAT1 or QTGAL or B3GNT4 or B3GNT8 or B3GNT3.
- keratan sulfate I biosynthesis, precursor 28 + PAPS -> H+ + keratan sulfate I biosynthesis, precursor 29 + PAP in the Golgi apparatus. MAR07363 (EC 2.8.2.-), encoded by CHST5 or CHST4 or CHST2 or CHST6.
- keratan sulfate I biosynthesis, precursor 29 + UDP-galactose -> H+ + keratan sulfate I biosynthesis, precursor 30 + UDP in the Golgi apparatus. MAR07364, encoded by B4GALT1 or B4GALT2 or B4GALT5 or B4GALT3.
- keratan sulfate I biosynthesis, precursor 30 + UDP-N-acetylglucosamine -> H+ + keratan sulfate I biosynthesis, precursor 31 + UDP in the Golgi apparatus. MAR07365, encoded by B3GNT7 or B3GNT2 or B4GAT1 or QTGAL or B3GNT4 or B3GNT8 or B3GNT3.
- keratan sulfate I biosynthesis, precursor 31 + PAPS -> H+ + keratan sulfate I biosynthesis, precursor 32 + PAP in the Golgi apparatus. MAR07366 (EC 2.8.2.-), encoded by CHST5 or CHST4 or CHST2 or CHST6.
- keratan sulfate I biosynthesis, precursor 32 + UDP-galactose -> H+ + keratan sulfate I biosynthesis, precursor 33 + UDP in the Golgi apparatus. MAR07367, encoded by B4GALT1 or B4GALT2 or B4GALT5 or B4GALT3.
- keratan sulfate I biosynthesis, precursor 33 + UDP-N-acetylglucosamine -> H+ + keratan sulfate I biosynthesis, precursor 34 + UDP in the Golgi apparatus. MAR07368, encoded by B3GNT7 or B3GNT2 or B4GAT1 or QTGAL or B3GNT4 or B3GNT8 or B3GNT3.
- keratan sulfate I biosynthesis, precursor 34 + PAPS -> H+ + keratan sulfate I biosynthesis, precursor 35 + PAP in the Golgi apparatus. MAR07369 (EC 2.8.2.-), encoded by CHST5 or CHST4 or CHST2 or CHST6.
- keratan sulfate I biosynthesis, precursor 35 + UDP-galactose -> H+ + keratan sulfate I biosynthesis, precursor 36 + UDP in the Golgi apparatus. MAR07370, encoded by B4GALT1 or B4GALT2 or B4GALT5 or B4GALT3.
- keratan sulfate I biosynthesis, precursor 36 + PAPS -> H+ + keratan sulfate I + PAP in the Golgi apparatus. MAR07371 (EC 2.8.2.17, 2.8.2.21), encoded by CHST3 or CHST7 or CHST1.
- CMP-N-acetylneuraminate + core 2 -> CMP + H+ + keratan sulfate II biosynthesis, precursor 1 in the Golgi apparatus. MAR07442 (EC 2.4.99.4), encoded by ST3GAL1 or ST3GAL4 or ST3GAL2.
- keratan sulfate II biosynthesis, precursor 1 + UDP-galactose -> H+ + keratan sulfate II biosynthesis, precursor 2 + UDP in the Golgi apparatus. MAR07443, encoded by B4GALT1 or B4GALT2 or B4GALT5 or B4GALT3.
- keratan sulfate II biosynthesis, precursor 2 + UDP-N-acetylglucosamine -> H+ + keratan sulfate II biosynthesis, precursor 3 + UDP in the Golgi apparatus. MAR07444, encoded by B3GNT7 or B3GNT2 or B4GAT1 or QTGAL or B3GNT4 or B3GNT8 or B3GNT3.
- keratan sulfate II biosynthesis, precursor 3 + UDP-galactose -> H+ + keratan sulfate II biosynthesis, precursor 4 + UDP in the Golgi apparatus. MAR07445, encoded by B4GALT1 or B4GALT2 or B4GALT5 or B4GALT3.
- keratan sulfate II biosynthesis, precursor 4 + UDP-N-acetylglucosamine -> H+ + keratan sulfate II biosynthesis, precursor 5 + UDP in the Golgi apparatus. MAR07446, encoded by B3GNT7 or B3GNT2 or B4GAT1 or QTGAL or B3GNT4 or B3GNT8 or B3GNT3.
- keratan sulfate II biosynthesis, precursor 5 + PAPS -> H+ + keratan sulfate II biosynthesis, precursor 6 + PAP in the Golgi apparatus. MAR07447 (EC 2.8.2.-), encoded by CHST5 or CHST4 or CHST2 or CHST6.
- keratan sulfate II biosynthesis, precursor 6 + UDP-galactose -> H+ + keratan sulfate II biosynthesis, precursor 7 + UDP in the Golgi apparatus. MAR07448, encoded by B4GALT1 or B4GALT2 or B4GALT5 or B4GALT3.
- keratan sulfate II biosynthesis, precursor 7 + UDP-N-acetylglucosamine -> H+ + keratan sulfate II biosynthesis, precursor 8 + UDP in the Golgi apparatus. MAR07449, encoded by B3GNT7 or B3GNT2 or B4GAT1 or QTGAL or B3GNT4 or B3GNT8 or B3GNT3.
- keratan sulfate II biosynthesis, precursor 8 + PAPS -> H+ + keratan sulfate II biosynthesis, precursor 9 + PAP in the Golgi apparatus. MAR07450 (EC 2.8.2.-), encoded by CHST5 or CHST4 or CHST2 or CHST6.
- keratan sulfate II biosynthesis, precursor 9 + UDP-galactose -> H+ + keratan sulfate II biosynthesis, precursor 10 + UDP in the Golgi apparatus. MAR07451, encoded by B4GALT1 or B4GALT2 or B4GALT5 or B4GALT3.
- keratan sulfate II biosynthesis, precursor 10 + PAPS -> H+ + keratan sulfate II (core 2-linked) + PAP in the Golgi apparatus. MAR07452 (EC 2.8.2.17, 2.8.2.21), encoded by CHST3 or CHST7 or CHST1.
- core 4 + 2 UDP-galactose -> 2 H+ + keratan sulfate II (core 4-linked), biosynthesis, precursor 1 + 2 UDP in the Golgi apparatus. MAR07471, encoded by B4GALT1 or B4GALT2 or B4GALT5 or B4GALT3.
- CMP-N-acetylneuraminate + keratan sulfate II (core 4-linked), biosynthesis, precursor 1 -> CMP + H+ + keratan sulfate II (core 4-linked), biosynthesis, precursor 2 in the Golgi apparatus. MAR07472 (EC 2.4.99.4), encoded by ST3GAL1 or ST3GAL4 or ST3GAL2.
- keratan sulfate II (core 4-linked), biosynthesis, precursor 2 + UDP-N-acetylglucosamine -> H+ + keratan sulfate II (core 4-linked), biosynthesis, precursor 3 + UDP in the Golgi apparatus. MAR07473, encoded by B3GNT7 or B3GNT2 or B4GAT1 or QTGAL or B3GNT4 or B3GNT8 or B3GNT3.
- keratan sulfate II (core 4-linked), biosynthesis, precursor 3 + UDP-galactose -> H+ + keratan sulfate II (core 4-linked), biosynthesis, precursor 4 + UDP in the Golgi apparatus. MAR07474, encoded by B4GALT1 or B4GALT2 or B4GALT5 or B4GALT3.
- keratan sulfate II (core 4-linked), biosynthesis, precursor 4 + UDP-N-acetylglucosamine -> H+ + keratan sulfate II (core 4-linked), biosynthesis, precursor 5 + UDP in the Golgi apparatus. MAR07475, encoded by B3GNT7 or B3GNT2 or B4GAT1 or QTGAL or B3GNT4 or B3GNT8 or B3GNT3.
- keratan sulfate II (core 4-linked), biosynthesis, precursor 5 + PAPS -> H+ + keratan sulfate II (core 4-linked), biosynthesis, precursor 6 + PAP in the Golgi apparatus. MAR07476 (EC 2.8.2.-), encoded by CHST5 or CHST4 or CHST2 or CHST6.
- keratan sulfate II (core 4-linked), biosynthesis, precursor 6 + UDP-galactose -> H+ + keratan sulfate II (core 4-linked), biosynthesis, precursor 7 + UDP in the Golgi apparatus. MAR07477, encoded by B4GALT1 or B4GALT2 or B4GALT5 or B4GALT3.
- keratan sulfate II (core 4-linked), biosynthesis, precursor 7 + UDP-N-acetylglucosamine -> H+ + keratan sulfate II (core 4-linked), biosynthesis, precursor 8 + UDP in the Golgi apparatus. MAR07478, encoded by B3GNT7 or B3GNT2 or B4GAT1 or QTGAL or B3GNT4 or B3GNT8 or B3GNT3.
- keratan sulfate II (core 4-linked), biosynthesis, precursor 8 + PAPS -> H+ + keratan sulfate II (core 4-linked), biosynthesis, precursor 9 + PAP in the Golgi apparatus. MAR07479 (EC 2.8.2.-), encoded by CHST5 or CHST4 or CHST2 or CHST6.
- keratan sulfate II (core 4-linked), biosynthesis, precursor 9 + UDP-galactose -> H+ + keratan sulfate II (core 4-linked), biosynthesis, precursor 10 + UDP in the Golgi apparatus. MAR07480, encoded by B4GALT1 or B4GALT2 or B4GALT5 or B4GALT3.
- keratan sulfate II (core 4-linked), biosynthesis, precursor 10 + PAPS -> H+ + keratan sulfate II (core 4-linked) + PAP in the Golgi apparatus. MAR07481 (EC 2.8.2.17, 2.8.2.21), encoded by CHST3 or CHST7 or CHST1.

Genes: ST3GAL4, ST3GAL3, B3GNT7, B3GNT2, B4GAT1, QTGAL, B3GNT4, B3GNT8, B3GNT3, B4GALT1, B4GALT2, B4GALT5, B4GALT3, CHST5, CHST4, CHST2, CHST6, CHST3, CHST7, CHST1, ST3GAL1, ST3GAL2